Ascorbate and aldarate metabolism in Bifidobacterium asteroides (strain PRL2011)
Subsystem of Path2Models BMID000000142683, a genome-scale metabolic model of Bifidobacterium asteroides (strain PRL2011). It holds 1 reaction and 1 gene.
The model assigns no subsystems; reactions are grouped by the KEGG pathway of their KEGG reaction, so a group may be only a fragment of its pathway. Arrows are two-way because the pipeline did not curate directions.

- D-xylulose 5-phosphate(2-) ⇌ L-ribulose 5-phosphate(2-) in the intracellular. L-ribulose-5-phosphate 4-epimerase (EC 5.1.3.4), encoded by BAST_0367.